SRR9220790.asm1 (Gibbons-Lab/2021_microbiome_course_data): Threonine and Lysine Metabolism
Organism: an organism or community that the file does not name
18 reactions and 31 genes.
The model file names no subsystems; reactions are grouped by the subsystem or pathway that their identifiers have in BiGG, VMH, KEGG or MetaCyc, so a group may be only a fragment of its pathway.

1. Aminopropanol dehydrogenase reversible, EC 1.1.1.75, 2.3.1.37
   Aminoacetone + H+ + NADH <-> 1-Aminopropan-2-ol + NAD+  (cytosol)
   Genes: k141_3_51

2. Aspartate kinase, EC 2.7.2.4
   L-Aspartate + ATP <-> 4-Phospho-L-aspartate + ADP  (cytosol)
   Genes: k141_137_8 or k141_244_1 or k141_3_44

3. Aspartate-semialdehyde dehydrogenase, EC 1.2.1.11
   L-Aspartate 4-semialdehyde + NADP+ + Phosphate <-> 4-Phospho-L-aspartate + H+ + NADPH  (cytosol)
   Genes: k141_115_134 or k141_163_92

4. L-allo-threonine dehydrogenase, EC 1.1.1.381
   L-Allo-threonine + NADP+ <-> L-2-Amino-3-oxobutanoate + H+ + NADPH  (cytosol)
   Genes: k141_109_36

5. Homoserine dehydrogenase (NADPH), EC 1.1.1.3
   L-Homoserine + NADP+ <-> L-Aspartate 4-semialdehyde + H+ + NADPH  (cytosol)
   Genes: k141_137_8 or k141_3_44

6. Dihydrodipicolinate synthase
   L-Aspartate 4-semialdehyde + Pyruvate -> 2,3-Dihydrodipicolinate + 2 H2O + H+  (cytosol)
   Genes: k141_136_21

7. Dihydrodipicolinate reductase (NADPH), EC 1.3.1.26
   2,3-Dihydrodipicolinate + H+ + NADPH -> NADP+ + 2,3,4,5-Tetrahydrodipicolinate  (cytosol)
   Genes: k141_273_80

8. Tetrahydrodipicolinate succinylase, EC 2.3.1.117
   H2O + Succinyl-CoA + 2,3,4,5-Tetrahydrodipicolinate -> CoA + N-Succinyl-2-L-amino-6-oxoheptanedioate  (cytosol)
   Genes: k141_252_3 or k141_30_31

9. Succinyldiaminopimelate transaminase, EC 2.6.1.17
   2-Oxoglutarate + N-Succinyl-LL-2,6-diaminoheptanedioate <-> L-Glutamate + N-Succinyl-2-L-amino-6-oxoheptanedioate  (cytosol)
   Genes: k141_104_57 or k141_129_4 or k141_163_22 or k141_207_27 or k141_241_53 or k141_2_28 or k141_47_2 or k141_69_5

10. Homoserine kinase, EC 2.7.1.39
   ATP + L-Homoserine -> ADP + H+ + O-Phospho-L-homoserine  (cytosol)
   Genes: k141_137_7

11. Threonine synthase, EC 4.2.3.1
   H2O + O-Phospho-L-homoserine -> Phosphate + L-Threonine  (cytosol)
   Genes: k141_137_6

12. Threonine aldolase, EC 4.1.2.48, 4.1.2.5
   L-Threonine -> Acetaldehyde + Glycine  (cytosol)
   Genes: k141_212_6 or k141_253_32

13. Phospho-L-threonine phosphatase (periplasmic), EC 3.1.3
   H2O + L-Threonine O-3-phosphate -> Phosphate + L-Threonine  (periplasm)
   Genes: k141_223_34 or k141_75_17

14. Succinyl-diaminopimelate desuccinylase, EC 3.5.1.18
   H2O + N-Succinyl-LL-2,6-diaminoheptanedioate -> LL-2,6-Diaminoheptanedioate + Succinate  (cytosol)
   Genes: k141_136_13

15. Diaminopimelate epimerase, EC 5.1.1.7
   LL-2,6-Diaminoheptanedioate <-> Meso-2,6-Diaminoheptanedioate  (cytosol)
   Genes: k141_79_43

16. Diaminopimelate decarboxylase, EC 4.1.1.20
   Meso-2,6-Diaminoheptanedioate + H+ -> CO2 + L-Lysine  (cytosol)
   Genes: k141_240_35

17. Lysine decarboxylase, EC 4.1.1.18
   H+ + L-Lysine -> 1,5-Diaminopentane + CO2  (cytosol)
   Genes: k141_102_1 or k141_43_69 or k141_43_83

18. L-allo-Threonine Aldolase
   L-Allo-threonine -> Acetaldehyde + Glycine  (cytosol)
   Genes: k141_212_6 or k141_253_32